One subsystem of 997890.6 (emmamglass/ProbioticsAndWomensHealth), a genome-scale metabolic model of Bacteroides uniformis CL03T12C37: 58 reactions and 52 genes.
The model file names no subsystems; reactions are grouped by the subsystem or pathway that their identifiers have in BiGG, VMH, KEGG or MetaCyc, so a group may be only a fragment of its pathway.
Gene identifiers with a prefix, such as hhi:HAH_3077, appear to be sequence matches in KEGG and can belong to other species.

reaction | equation | compartment | EC | gene rule | PMID
OPRT | Orotidylic acid + PPi + H+ <-> PRPP + Orotate | cytosol | 2.4.2.10 | hhi:HAH_3077 or bun:Bun01g_03100 or cohn:KCTCHS21_49200 | -
UMP diphosphorylase | Uracil + PRPP -> PPi + H+ + UMP | cytosol | 2.4.2.9 | bun:Bun01g_05440 or lrg:LRHM_1404 | -
Ump Kinase | ATP + H+ + UMP <-> UDP + ADP | cytosol | 2.7.4.14, 2.7.4.22, 2.7.4.4 | bun:Bun01g_37640 or bun:Bun01g_14740 or eel:EUBELI_01147 | -
Rxnqt-4150 | H2O + UMP -> Uridine + Phosphate | cytosol | 3.1.3.5 | bis:DXK01_008870 or bun:Bun01g_15380 or sala:ESZ53_08050 or bun:Bun01g_02790 or dun:FDZ78_08885 | -
ITP:uridine 5'-phosphotransferase | ITP + Uridine <-> H+ + IDP + UMP | cytosol | 2.7.1.48 | bhl:Bache_0960 or bun:Bun01g_35540 | -
ITP:cytidine 5'-phosphotransferase | ITP + Cytidine <-> CMP + H+ + IDP | cytosol | 2.7.1.48 | bhl:Bache_0960 or bun:Bun01g_35540 | -
dUTP:uridine 5'-phosphotransferase | Uridine + dUTP <-> H+ + UMP + dUDP | cytosol | 2.7.1.48 | bhl:Bache_0960 or bun:Bun01g_35540 | -
dGTP:uridine 5'-phosphotransferase | dGTP + Uridine <-> H+ + UMP + dGDP | cytosol | 2.7.1.48 | bhl:Bache_0960 or bun:Bun01g_35540 | -
GTP:uridine 5'-phosphotransferase | GTP + Uridine <-> GDP + H+ + UMP | cytosol | 2.7.1.48 | bhl:Bache_0960 or bun:Bun01g_35540 | -
UTP:uridine 5'-phosphotransferase | UTP + Uridine <-> UDP + H+ + UMP | cytosol | 2.7.1.48 | bhl:Bache_0960 or bun:Bun01g_35540 | -
dCTP:uridine 5'-phosphotransferase | Uridine + dCTP <-> H+ + UMP + dCDP | cytosol | 2.7.1.48 | bhl:Bache_0960 or bun:Bun01g_35540 | -
dTTP:uridine 5'-phosphotransferase | Uridine + TTP <-> H+ + UMP + dTDP | cytosol | 2.7.1.48 | bhl:Bache_0960 or bun:Bun01g_35540 | -
ATP:uridine 5'-phosphotransferase | ATP + Uridine <-> ADP + H+ + UMP | cytosol | 2.7.1.48 | bhl:Bache_0960 or bun:Bun01g_35540 | -
dATP:uridine 5'-phosphotransferase | dATP + Uridine <-> H+ + UMP + dADP | cytosol | 2.7.1.48 | bhl:Bache_0960 or bun:Bun01g_35540 | -
dATP:cytidine 5'-phosphotransferase | dATP + Cytidine <-> CMP + H+ + dADP | cytosol | 2.7.1.48 | bhl:Bache_0960 or bun:Bun01g_35540 | -
dTTP:cytidine 5'-phosphotransferase | TTP + Cytidine <-> dTDP + CMP + H+ | cytosol | 2.7.1.48 | bhl:Bache_0960 or bun:Bun01g_35540 | -
Cytidylate Kinase | dCMP + ATP + H+ <-> dCDP + ADP | cytosol | 2.7.4.14, 2.7.4.25 | bun:Bun01g_37640 or eel:EUBELI_01147 | -
2'-Deoxycytidine diphosphate:oxidized-thioredoxin 2'-oxidoreductase | CDP + trdrd <-> H2O + dCDP + trdox | cytosol | 1.17.4.1 | bun:Bun01g_00030 | -
dCTP:cytidine 5'-phosphotransferase | dCTP + Cytidine <-> CMP + H+ + dCDP | cytosol | 2.7.1.48 | bhl:Bache_0960 or bun:Bun01g_35540 | -
Thioredoxin Reductase (Nadph) | NADPH + H+ + trdox <-> NADP + trdrd | cytosol | 1.6.4.5, 1.8.1.9 | bun:Bun01g_36510 or myn:MyAD_13165 or mkr:MKOR_10210 or git:C6V83_10585 or sfu:Sfum_3874 or tfa:BW733_11380 | -
2'-Deoxyuridine 5'-diphosphate:oxidized-thioredoxin | UDP + trdrd <-> dUDP + H2O + trdox | cytosol | 1.17.4.1 | bun:Bun01g_00030 | -
dUTP:cytidine 5'-phosphotransferase | dUTP + Cytidine <-> CMP + H+ + dUDP | cytosol | 2.7.1.48 | bhl:Bache_0960 or bun:Bun01g_35540 | -
2'-Deoxyuridine 5'-Triphosphate:Oxydized-Thioredoxin 2'-Oxidoreductase | CTP + trdrd <-> H2O + dCTP + trdox | cytosol | 1.17.4.2 | cfm:BJL90_04050 | -
2'-Deoxyuridine 5'-Triphosphate:Oxydized-Thioredoxin 2'-Oxidoreductase | UTP + trdrd <-> H2O + dUTP + trdox | cytosol | 1.17.4.2 | cfm:BJL90_04050 | -
Dutp Pyrophosphatase | dUTP + H2O -> PPi + 2 H+ + dUMP | cytosol | 3.6.1.19, 3.6.1.23 | bun:Bun01g_36390 or bun:Bun01g_04330 or bun:Bun01g_08050 | -
5'-Nucleotidase (Dump) | dUMP + H2O -> Phosphate + Deoxyuridine | cytosol | 3.1.3.5 | bis:DXK01_008870 or bun:Bun01g_15380 or sala:ESZ53_08050 or bun:Bun01g_02790 or dun:FDZ78_08885 | -
deoxyuridine:orthophosphate 2-deoxy-D-ribosyltransferase | Deoxyuridine + Phosphate <-> Uracil + deoxyribose-1-phosphate | cytosol | 2.4.2.1, 2.4.2.23, 2.4.2.3 | bun:Bun01g_17730 or bun:Bun01g_20530 | -
Uridine:Phosphate Alpha-D-Ribosyltransferase | Phosphate + Uridine <-> Uracil + Ribose 1-phosphate | cytosol | 2.4.2.2, 2.4.2.3 | bun:Bun01g_20530 | -
ATP:deoxyuridine 5'-phosphotransferase | ATP + Deoxyuridine <-> ADP + H+ + dUMP | cytosol | 2.7.1.21 | bun:Bun01g_14450 | -
Dcmp Aminohydrolase | H2O + H+ + dCMP <-> NH3 + dUMP | cytosol | 3.5.4.12 | bun:Bun01g_17190 | -
5,10-Methylenetetrahydrofolate:dUMP C-methyltransferase | 5-10-Methylenetetrahydrofolate + dUMP -> dTMP + Dihydrofolate | cytosol | 2.1.1.45 | bun:Bun01g_37510 | -
5'-nucleotidase (dTMP) | dTMP + H2O -> Thymidine + Phosphate | cytosol | 3.1.3.35, 3.1.3.5 | bis:DXK01_008870 or bun:Bun01g_15380 or sala:ESZ53_08050 or bun:Bun01g_02790 or dun:FDZ78_08885 | -
ATP:thymidine 5'-phosphotransferase | Thymidine + ATP <-> dTMP + ADP + H+ | cytosol | 2.7.1.21 | bun:Bun01g_14450 | -
Deoxycytidine aminohydrolase | H2O + H+ + Deoxycytidine <-> NH3 + Deoxyuridine | cytosol | 3.5.4.14, 3.5.4.5 | bun:Bun01g_30310 | -
dGTP:cytidine 5'-phosphotransferase | dGTP + Cytidine <-> CMP + H+ + dGDP | cytosol | 2.7.1.48 | bhl:Bache_0960 or bun:Bun01g_35540 | -
Cytidine Deaminase | H2O + H+ + Cytidine <-> NH3 + Uridine | cytosol | 3.5.4.5 | bun:Bun01g_30310 | -
(S)-Dihydroorotate:Nad+ Oxidoreductase | S-Dihydroorotate + NAD <-> Orotate + NADH + H+ | cytosol | 1.3.1.14, 1.3.3.2 | bun:Bun01g_28160 or tsu:Tresu_2513 or mmh:Mmah_1462 | -
Cytidylate Kinase | CMP + ATP + H+ <-> CDP + ADP | cytosol | 2.7.4.14, 2.7.4.25 | bun:Bun01g_37640 or eel:EUBELI_01147 | -
CARBPSYN-RXN | H2CO3 + H2O + 2 ATP + L-Glutamine -> Carbamoylphosphate + 2 ADP + Phosphate + L-Glutamate + 2 H+ | cytosol | 6.3.5.5 | bun:Bun01g_28840 or bun:Bun01g_28850 or ctc:CTC_01706 or bun:Bun01g_01670 or haxi:HAALTHF_04080n | -
ASPCARBTRANS-RXN | L-Aspartate + Carbamoylphosphate -> Phosphate + H+ + N-Carbamoyl-L-aspartate | cytosol | 2.1.3.2 | bun:Bun01g_27040 or bun:Bun01g_27030 | -
Dihydroorotase | N-Carbamoyl-L-aspartate + H+ <-> H2O + S-Dihydroorotate | cytosol | 3.5.2.3 | bun:Bun01g_21320 | -
Dihydroorotate Dehydrogenase (Ambiguous) | O2 + S-Dihydroorotate -> H2O2 + Orotate | cytosol | 1.3.3.1, 1.3.98.1 | bun:Bun01g_31230 | -
Cytidine-5'-Monophosphate Phosphoribohydrolase | H2O + CMP <-> Cytosine + alpha-D-Ribose 5-phosphate | cytosol | 3.2.2.10 | mgra:A4G16_06225 | -
Cytosine aminohydrolase | H2O + H+ + Cytosine -> NH3 + Uracil | cytosol | 3.5.4.1 | loki:Lokiarch_40350 | -
5-Methylcytosine aminohydrolase | 5-Methylcytosine + H2O + H+ <-> Thymine + NH3 | cytosol | 3.5.4.1 | loki:Lokiarch_40350 | -
5'-Nucleotidase (Dcmp) | H2O + dCMP -> Deoxycytidine + Phosphate | cytosol | 3.1.3.-, 3.1.3.5 | bis:DXK01_008870 or bun:Bun01g_15380 or sala:ESZ53_08050 or bun:Bun01g_02790 or dun:FDZ78_08885 | -
Cytidine-5'-Monophosphate Phosphohydrolase | H2O + CMP -> Cytidine + Phosphate | cytosol | 3.1.3.5, 3.1.3.91 | bis:DXK01_008870 or bun:Bun01g_15380 or sala:ESZ53_08050 or bun:Bun01g_02790 or dun:FDZ78_08885 | -
UTP:cytidine 5'-phosphotransferase | UTP + Cytidine <-> UDP + CMP + H+ | cytosol | 2.7.1.48 | bhl:Bache_0960 or bun:Bun01g_35540 | -
ATP:cytidine 5'-phosphotransferase | ATP + Cytidine <-> ADP + CMP + H+ | cytosol | 2.7.1.-, 2.7.1.213, 2.7.1.48 | bhl:Bache_0960 or bun:Bun01g_35540 | -
GTP:cytidine 5'-phosphotransferase | GTP + Cytidine <-> GDP + CMP + H+ | cytosol | 2.7.1.-, 2.7.1.48 | bhl:Bache_0960 or bun:Bun01g_35540 | -
ODCase | H+ + Orotidylic acid -> CO2 + UMP | cytosol | 4.1.1.23 | bun:Bun01g_16650 | -
3-Hydroxypropionate:Nadp+ Oxidoreductase | Hydracrylic acid + NADP <-> 3-Oxopropanoate + NADPH + H+ | cytosol | 1.1.1.-, 1.1.1.298 | bun:Bun01g_23610 | -
2',3'-Cyclic UMP 3'-nucleotidohydrolase | 2',3'-Cyclic UMP + H2O <-> 3'-UMP + H+ | cytosol | 3.1.4.16 | ova:OBV_40530 or bun:Bun01g_22830 | -
3'-nucleotidase (3'-UMP) | H2O + 3'-UMP -> Phosphate + Uridine | cytosol | 3.1.3.6 | ova:OBV_40530 or bun:Bun01g_22830 | -
2',3'-Cyclic CMP 3'-nucleotidohydrolase | 2',3'-Cyclic CMP + H2O <-> 3'-CMP + H+ | cytosol | 3.1.4.16 | ova:OBV_40530 or bun:Bun01g_22830 | -
3'-nucleotidase (3'-cMP) | H2O + 3'-CMP -> Phosphate + Cytidine | cytosol | 3.1.3.6 | ova:OBV_40530 or bun:Bun01g_22830 | -
CTP synthase | H2O + ATP + L-Glutamine + UTP -> ADP + Phosphate + L-Glutamate + CTP + 2 H+ | cytosol | 6.3.4.2 | bun:Bun01g_26730 or hhm:BN341_18130 | -
Utp:Ammonia Ligase (Adp-Forming) | ATP + NH3 + UTP -> ADP + Phosphate + CTP + 2 H+ | cytosol | 6.3.4.2 | bun:Bun01g_26730 or hhm:BN341_18130 | -

Genes: bun:Bun01g_17730, bun:Bun01g_20530, bun:Bun01g_28160, tsu:Tresu_2513, mmh:Mmah_1462, hhi:HAH_3077, bun:Bun01g_03100, cohn:KCTCHS21_49200, bun:Bun01g_37640, eel:EUBELI_01147, bun:Bun01g_14740, bun:Bun01g_28840, bun:Bun01g_28850, ctc:CTC_01706, bun:Bun01g_01670, haxi:HAALTHF_04080n, bun:Bun01g_36510, myn:MyAD_13165, mkr:MKOR_10210, git:C6V83_10585, sfu:Sfum_3874, tfa:BW733_11380, mgra:A4G16_06225, bun:Bun01g_00030, loki:Lokiarch_40350, bis:DXK01_008870, bun:Bun01g_15380, sala:ESZ53_08050, bun:Bun01g_02790, dun:FDZ78_08885, bun:Bun01g_31230, bun:Bun01g_16650, bun:Bun01g_36390, bun:Bun01g_04330, bun:Bun01g_08050, bhl:Bache_0960, bun:Bun01g_35540, bun:Bun01g_21320, bun:Bun01g_05440, lrg:LRHM_1404, bun:Bun01g_23610, cfm:BJL90_04050, bun:Bun01g_14450, ova:OBV_40530, bun:Bun01g_22830, bun:Bun01g_30310, bun:Bun01g_17190, bun:Bun01g_27040, bun:Bun01g_27030, bun:Bun01g_37510, bun:Bun01g_26730, hhm:BN341_18130

Subsystem: Pyrimidine metabolism